# Microbial metabolism in diverse environments - Dickeya lacustris (part 2 of 2)
KEGG pathway dlc01120
Organism: Dickeya lacustris (Prokaryotes > Bacteria > Enterobacteria > Dickeya)
Genes are placed on KEGG's reference pathway by orthology. The organism may not use every step.

[Further reactions]
- (S)-4-Amino-5-oxopentanoate <=> 5-Aminolevulinate. 5-Aminolevulinate <=> (S)-4-Amino-5-oxopentanoate (R02272, EC 5.4.3.8). Catalysed by glutamate-1-semialdehyde 2,1-aminomutase: hemL (O1Q98_06860).
- 5-Aminolevulinate <=> Porphobilinogen. 2 5-Aminolevulinate <=> Porphobilinogen + 2 H2O (R00036, EC 4.2.1.24). Catalysed by porphobilinogen synthase: hemB (O1Q98_10440).
- Porphobilinogen <=> Hydroxymethylbilane. 4 Porphobilinogen + H2O <=> Hydroxymethylbilane + 4 Ammonia (R00084, EC 2.5.1.61). Catalysed by hydroxymethylbilane synthase: hemC (O1Q98_12940).
- Hydroxymethylbilane <=> Uroporphyrinogen III. Hydroxymethylbilane <=> Uroporphyrinogen III + H2O (R03165, EC 4.2.1.75). Catalysed by uroporphyrinogen-III synthase: hemD (O1Q98_12935).
- Uroporphyrinogen III <=> Precorrin 2. 2 S-Adenosyl-L-methionine + Uroporphyrinogen III <=> 2 S-Adenosyl-L-homocysteine + Precorrin 2 (R03194, EC 2.1.1.107). Catalysed by uroporphyrin-III C-methyltransferase / precorrin-2 dehydrogenase / sirohydrochlorin ferrochelatase: cysG (O1Q98_15660); uroporphyrin-III C-methyltransferase: cobA (O1Q98_05935); uroporphyrin-III C-methyltransferase: hemX (O1Q98_12930).
- Precorrin 2 <=> Sirohydrochlorin. Precorrin 2 + NAD+ <=> Sirohydrochlorin + NADH + H+ (R03947, EC 1.3.1.76). Catalysed by uroporphyrin-III C-methyltransferase / precorrin-2 dehydrogenase / sirohydrochlorin ferrochelatase: cysG.
- Isocitrate <=> Glyoxylate. Isocitrate <=> Succinate + Glyoxylate (R00479, EC 4.1.3.1). Catalysed by isocitrate/methylisocitrate lyase: aceA (O1Q98_13850).
- 3-Phospho-D-glycerate <=> 3-Phosphonooxypyruvate. 3-Phospho-D-glycerate + NAD+ <=> 3-Phosphonooxypyruvate + NADH + H+ (R01513, EC 1.1.1.95). Catalysed by D-3-phosphoglycerate dehydrogenase / 2-oxoglutarate reductase: serA (O1Q98_14245), O1Q98_16660.
- Glycerone phosphate <=> Methylglyoxal. Glycerone phosphate <=> Methylglyoxal + Orthophosphate (R01016, EC 4.2.3.3). Catalysed by methylglyoxal synthase: O1Q98_06165.
- D-Lysine <=> 6-Amino-2-oxohexanoate. D-Lysine + 2-Oxo acid <=> 6-Amino-2-oxohexanoate + D-Amino acid (R02851, EC 2.6.1.21). Catalysed by D-alanine transaminase: O1Q98_05220.
- L-Serine <=> O-Acetyl-L-serine. L-Serine + Acetyl-CoA <=> O-Acetyl-L-serine + CoA (R00586, EC 2.3.1.30). Catalysed by serine O-acetyltransferase: cysE (O1Q98_10540).
- L-Serine <=> 5,10-Methylenetetrahydromethanopterin. L-Serine + 5,6,7,8-Tetrahydromethanopterin <=> 5,10-Methylenetetrahydromethanopterin + Glycine + H2O (R09099, EC 2.1.2.1). Catalysed by glycine hydroxymethyltransferase: O1Q98_06575.
- 2-Phospho-D-glycerate <=> 3-Phospho-D-glycerate (R01518, EC 5.4.2.11). Catalysed by 2,3-bisphosphoglycerate-dependent phosphoglycerate mutase: gpmA (O1Q98_18125); 2,3-bisphosphoglycerate-dependent phosphoglycerate mutase: gpmB (O1Q98_14275).
- alpha-D-Glucose 6-phosphate <=> beta-D-Fructose 6-phosphate (R02740, EC 5.3.1.9). Catalysed by glucose-6-phosphate isomerase: pgi.
- 4-Hydroxybenzoate <=> Phenol. 4-Hydroxybenzoate <=> Phenol + CO2 (R01238, EC 4.1.1.61). Catalysed by flavin prenyltransferase: O1Q98_05630.
- Formate <=> CO2. Formate + NAD+ <=> H+ + CO2 + NADH (R00519, EC 1.17.1.9). Catalysed by formate dehydrogenase major subunit: fdnG (O1Q98_05875); formate dehydrogenase iron-sulfur subunit: fdxH (O1Q98_05880); formate dehydrogenase subunit gamma: fdoI (O1Q98_05885).
- S-(Hydroxymethyl)glutathione <=> S-Formylglutathione. S-(Hydroxymethyl)glutathione + NAD+ <=> S-Formylglutathione + NADH + H+ (R06983, EC 1.1.1.284). Catalysed by S-(hydroxymethyl)glutathione dehydrogenase / alcohol dehydrogenase: O1Q98_00470.
- S-Formylglutathione <=> Formate. S-Formylglutathione + H2O <=> Formate + Glutathione (R00527, EC 3.1.2.12). Catalysed by S-formylglutathione hydrolase: fghA (O1Q98_00465).
- D-Gluconic acid <=> 6-Phospho-D-gluconate. ATP + D-Gluconic acid <=> ADP + 6-Phospho-D-gluconate (R01737, EC 2.7.1.12). Catalysed by gluconokinase: O1Q98_13085.
- D-Gluconic acid <=> 2-Keto-D-gluconic acid. D-Gluconic acid + NADP+ <=> 2-Keto-D-gluconic acid + NADPH + H+ (R01739, EC 1.1.1.215). Catalysed by glyoxylate/hydroxypyruvate/2-ketogluconate reductase: ghrB.
- 2-Dehydro-3-deoxy-D-gluconate <=> (4S)-4,6-Dihydroxy-2,5-dioxohexanoate. 2-Dehydro-3-deoxy-D-gluconate + NAD+ <=> (4S)-4,6-Dihydroxy-2,5-dioxohexanoate + NADH + H+ (R01542, EC 1.1.1.127). Catalysed by 2-dehydro-3-deoxy-D-gluconate 5-dehydrogenase: kduD (O1Q98_02970).
- L-Aspartate 4-semialdehyde <=> (2S,4S)-4-Hydroxy-2,3,4,5-tetrahydrodipicolinate. L-Aspartate 4-semialdehyde + Pyruvate <=> (2S,4S)-4-Hydroxy-2,3,4,5-tetrahydrodipicolinate + H2O (R10147, EC 4.3.3.7). Catalysed by 4-hydroxy-tetrahydrodipicolinate synthase: O1Q98_07875, O1Q98_14815, dapA (O1Q98_17595).
- 3-Hydroxypimeloyl-CoA <=> 3-Oxopimeloyl-CoA. 3-Hydroxypimeloyl-CoA + NAD+ <=> 3-Oxopimeloyl-CoA + NADH + H+ (R05305, EC 1.1.1.35). Catalysed by 3-hydroxyacyl-CoA dehydrogenase / enoyl-CoA hydratase / 3-hydroxybutyryl-CoA epimerase: fadJ; 3-hydroxyacyl-CoA dehydrogenase / enoyl-CoA hydratase / 3-hydroxybutyryl-CoA epimerase / enoyl-CoA isomerase: fadB.
- 3-Oxopimeloyl-CoA <=> Glutaryl-CoA. 3-Oxopimeloyl-CoA + CoA <=> Glutaryl-CoA + Acetyl-CoA (R05586, EC 2.3.1.16). Catalysed by acetyl-CoA acyltransferase: fadI, fadA.
- 5-Hydroxy-2-oxo-4-ureido-2,5-dihydro-1H-imidazole-5-carboxylate <=> (S)-Allantoin. 5-Hydroxy-2-oxo-4-ureido-2,5-dihydro-1H-imidazole-5-carboxylate <=> (S)-Allantoin + CO2 (R06604, EC 4.1.1.97). Catalysed by 2-oxo-4-hydroxy-4-carboxy-5-ureidoimidazoline decarboxylase: uraD (O1Q98_08970).
- (S)-Allantoin <=> Allantoate. (S)-Allantoin + H2O <=> Allantoate (R02425, EC 3.5.2.5). Catalysed by allantoinase: puuE (O1Q98_15875).
- Ammonia <=> L-Glutamine. ATP + L-Glutamate + Ammonia <=> ADP + Orthophosphate + L-Glutamine (R00253, EC 6.3.1.2). Catalysed by glutamine synthetase: glnA (O1Q98_11460).
- Allantoate <=> (S)-Ureidoglycine. Allantoate + H2O <=> (S)-Ureidoglycine + Ammonia + CO2 (R02423, EC 3.5.3.9). Catalysed by allantoate deiminase: hpxK (O1Q98_15940).
- (S)-Allantoin <=> (R)(-)-Allantoin (R03925, EC 5.1.99.3). Catalysed by allantoin racemase: O1Q98_15870.
- 3'-Phosphoadenylyl sulfate <=> Adenylyl sulfate. 3'-Phosphoadenylyl sulfate + H2O <=> Adenylyl sulfate + Orthophosphate (R00508, EC 3.1.3.7). Catalysed by 3'(2'), 5'-bisphosphate nucleotidase: cysQ (O1Q98_15400).
- O-Succinyl-L-homoserine + Hydrogen sulfide <=> L-Homocysteine + Succinate (R01288, EC 2.5.1.48). Catalysed by cystathionine gamma-synthase: metB (O1Q98_12575).
- Thiosulfate <=> Sulfite. Thiosulfate + Cyanide ion <=> Sulfite + Thiocyanate (R01931, EC 2.8.1.1). Catalysed by thiosulfate/3-mercaptopyruvate sulfurtransferase: sseA (O1Q98_06475); thiosulfate sulfurtransferase: glpE (O1Q98_13165); thiosulfate sulfurtransferase: O1Q98_09935.
- D-Glucose 1-phosphate <=> UDP-glucose. UTP + D-Glucose 1-phosphate <=> Diphosphate + UDP-glucose (R00289, EC 2.7.7.9). Catalysed by UTP--glucose-1-phosphate uridylyltransferase: galU (O1Q98_02120), O1Q98_18570.
- UDP-glucose <=> UDP-glucuronate. UDP-glucose + H2O + 2 NAD+ <=> UDP-glucuronate + 2 NADH + 2 H+ (R00286, EC 1.1.1.22). Catalysed by UDPglucose 6-dehydrogenase: O1Q98_18565.
- O-Phospho-L-serine <=> L-Serine. O-Phospho-L-serine + H2O <=> L-Serine + Orthophosphate (R00582, EC 3.1.3.3). Catalysed by phosphoserine phosphatase: serB (O1Q98_09070).
- (R)-Lactate <=> Pyruvate. (R)-Lactate + NAD+ <=> Pyruvate + NADH + H+ (R00704, EC 1.1.1.28). Catalysed by D-lactate dehydrogenase: O1Q98_03630.
- Ethanol <=> Acetaldehyde. Ethanol + NADP+ <=> Acetaldehyde + NADPH + H+ (R00746, EC 1.1.1.2). Catalysed by alcohol dehydrogenase (NADP+): O1Q98_09235.
- Ethanol <=> Acetaldehyde. Ethanol + NAD+ <=> Acetaldehyde + NADH + H+ (R00754, EC 1.1.1.1). Catalysed by S-(hydroxymethyl)glutathione dehydrogenase / alcohol dehydrogenase: O1Q98_00470; acetaldehyde dehydrogenase / alcohol dehydrogenase: adhE; alcohol dehydrogenase: yiaY (O1Q98_03280).
- D-Glucose 1-phosphate <=> alpha-D-Glucose. D-Glucose 1-phosphate + H2O <=> alpha-D-Glucose + Orthophosphate (R00947, EC 3.1.3.10). Catalysed by glucose-1-phosphatase: yihX (O1Q98_11450).
- alpha-D-Glucose <=> beta-D-Glucose (R01602, EC 5.1.3.3). Catalysed by aldose 1-epimerase: galM (O1Q98_18155).
- beta-D-Glucose <=> beta-D-Glucose 6-phosphate. ATP + beta-D-Glucose <=> ADP + beta-D-Glucose 6-phosphate (R01600, EC 2.7.1.2). Catalysed by glucokinase: glk (O1Q98_11985).
- alpha-D-Glucose <=> alpha-D-Glucose 6-phosphate. ATP + alpha-D-Glucose <=> ADP + alpha-D-Glucose 6-phosphate (R01786, EC 2.7.1.2). Catalysed by glucokinase: glk.
- D-Glucose 1-phosphate <=> alpha-D-Glucose 6-phosphate (R00959, EC 5.4.2.2). Catalysed by phosphoglucomutase: pgm (O1Q98_17910).
- Butanal <=> Butanoyl-CoA. Butanal + CoA + NAD+ <=> Butanoyl-CoA + NADH + H+ (R01172, EC 1.2.1.10). Catalysed by acetaldehyde dehydrogenase / alcohol dehydrogenase: adhE.
- myo-Inositol <=> 2,4,6/3,5-Pentahydroxycyclohexanone. myo-Inositol + NAD+ <=> 2,4,6/3,5-Pentahydroxycyclohexanone + NADH + H+ (R01183, EC 1.1.1.18). Catalysed by myo-inositol 2-dehydrogenase / D-chiro-inositol 1-dehydrogenase: iolG (O1Q98_07965).
- 2,4,6/3,5-Pentahydroxycyclohexanone <=> 3D-3,5/4-Trihydroxycyclohexane-1,2-dione. 2,4,6/3,5-Pentahydroxycyclohexanone <=> 3D-3,5/4-Trihydroxycyclohexane-1,2-dione + H2O (R02782, EC 4.2.1.44). Catalysed by inosose dehydratase: iolE (O1Q98_07935).
- 3D-3,5/4-Trihydroxycyclohexane-1,2-dione <=> 5-Deoxy-D-glucuronate. 3D-3,5/4-Trihydroxycyclohexane-1,2-dione + H2O <=> 5-Deoxy-D-glucuronate (R08603, EC 3.7.1.22). Catalysed by 3D-(3,5/4)-trihydroxycyclohexane-1,2-dione acylhydrolase (decyclizing): iolD (O1Q98_07980).
- 5-Deoxy-D-glucuronate <=> 2-Deoxy-5-keto-D-gluconic acid (R08503, EC 5.3.1.30). Catalysed by 5-deoxy-glucuronate isomerase: iolB (O1Q98_07930).
- 2-Deoxy-5-keto-D-gluconic acid <=> 2-Deoxy-5-keto-D-gluconic acid 6-phosphate. 2-Deoxy-5-keto-D-gluconic acid + ATP <=> 2-Deoxy-5-keto-D-gluconic acid 6-phosphate + ADP (R05661, EC 2.7.1.92). Catalysed by 5-dehydro-2-deoxygluconokinase: iolC (O1Q98_07940).
- Benzoyl phosphate <=> Benzoate. Benzoyl phosphate + H2O <=> Benzoate + Orthophosphate (R01421, EC 3.6.1.7). Catalysed by acylphosphatase: yccX (O1Q98_06185).
- D-Glucuronate <=> D-Fructuronate (R01482, EC 5.3.1.12). Catalysed by glucuronate isomerase: uxaC.
- Pyridoxine <=> Pyridoxal. Pyridoxine + NADP+ <=> Pyridoxal + NADPH + H+ (R01708, EC 1.1.1.65). Catalysed by pyridoxine 4-dehydrogenase: O1Q98_08660.
- Pyridoxamine <=> Pyridoxal. Pyridoxamine + H2O + Oxygen <=> Pyridoxal + Ammonia + Hydrogen peroxide (R01710, EC 1.4.3.5). Catalysed by pyridoxamine 5'-phosphate oxidase: pdxH (O1Q98_03860).
- Pyridoxine <=> Pyridoxal. Pyridoxine + Oxygen <=> Pyridoxal + Hydrogen peroxide (R01711, EC 1.4.3.5). Catalysed by pyridoxamine 5'-phosphate oxidase: pdxH.
- L-Homoserine <=> O-Phospho-L-homoserine. ATP + L-Homoserine <=> ADP + O-Phospho-L-homoserine (R01771, EC 2.7.1.39). Catalysed by homoserine kinase: thrB (O1Q98_14305).
- O-Phospho-L-homoserine <=> L-Threonine. O-Phospho-L-homoserine + H2O <=> L-Threonine + Orthophosphate (R01466, EC 4.2.3.1). Catalysed by threonine synthase: thrC (O1Q98_14310).
- L-Homoserine <=> L-Aspartate 4-semialdehyde. L-Homoserine + NAD+ <=> L-Aspartate 4-semialdehyde + NADH + H+ (R01773, EC 1.1.1.3). Catalysed by bifunctional aspartokinase / homoserine dehydrogenase 1: thrA; bifunctional aspartokinase / homoserine dehydrogenase 2: O1Q98_12580.
- L-Homoserine <=> L-Aspartate 4-semialdehyde. L-Homoserine + NADP+ <=> L-Aspartate 4-semialdehyde + NADPH + H+ (R01775, EC 1.1.1.3). Catalysed by bifunctional aspartokinase / homoserine dehydrogenase 1: thrA; bifunctional aspartokinase / homoserine dehydrogenase 2: O1Q98_12580.
- L-Homoserine <=> O-Succinyl-L-homoserine. Succinyl-CoA + L-Homoserine <=> CoA + O-Succinyl-L-homoserine (R01777, EC 2.3.1.46). Catalysed by homoserine O-succinyltransferase/O-acetyltransferase: metA (O1Q98_13840).
- Pectin <=> Pectate. Pectin + n H2O <=> n Methanol + Pectate (R02362, EC 3.1.1.11). Catalysed by pectinesterase: O1Q98_06600.
- Pectate <=> 4-(4-Deoxy-alpha-D-gluc-4-enuronosyl)-D-galacturonate. Pectate <=> 4-(4-Deoxy-alpha-D-gluc-4-enuronosyl)-D-galacturonate + Pectate (R02361, EC 4.2.2.2, 4.2.2.9). Catalysed by pectate lyase: O1Q98_06585, O1Q98_06590, O1Q98_13350, O1Q98_13355; pectate disaccharide-lyase: O1Q98_02975; pectate disaccharide-lyase: O1Q98_11655.
- 4-(4-Deoxy-alpha-D-gluc-4-enuronosyl)-D-galacturonate <=> 5-Dehydro-4-deoxy-D-glucuronate. 4-(4-Deoxy-alpha-D-gluc-4-enuronosyl)-D-galacturonate <=> 2 5-Dehydro-4-deoxy-D-glucuronate (R04382, EC 4.2.2.6). Catalysed by oligogalacturonide lyase: O1Q98_03085.
- L-Rhamnose <=> L-Rhamnulose (R02437, EC 5.3.1.14). Catalysed by L-rhamnose isomerase: O1Q98_09160.
- D-Mannonate <=> D-Fructuronate. D-Mannonate + NAD+ <=> D-Fructuronate + NADH + H+ (R02454, EC 1.1.1.57). Catalysed by fructuronate reductase: O1Q98_08055.
- N-Succinyl-LL-2,6-diaminoheptanedioate <=> LL-2,6-Diaminoheptanedioate. N-Succinyl-LL-2,6-diaminoheptanedioate + H2O <=> Succinate + LL-2,6-Diaminoheptanedioate (R02734, EC 3.5.1.18). Catalysed by succinyl-diaminopimelate desuccinylase: dapE (O1Q98_17635).
- LL-2,6-Diaminoheptanedioate <=> meso-2,6-Diaminoheptanedioate (R02735, EC 5.1.1.7). Catalysed by diaminopimelate epimerase: dapF (O1Q98_02475), dapF (O1Q98_12960).
- meso-2,6-Diaminoheptanedioate <=> L-Lysine. meso-2,6-Diaminoheptanedioate <=> L-Lysine + CO2 (R00451, EC 4.1.1.20). Catalysed by diaminopimelate decarboxylase: O1Q98_12450, lysA (O1Q98_15170).
- Oxamate + Carbamoyl phosphate <=> Oxalureate. Carbamoyl phosphate + Oxamate <=> Orthophosphate + Oxalureate (R02937, EC 2.1.3.5). Catalysed by oxamate carbamoyltransferase: O1Q98_15895.
- D-Fructose <=> D-Fructose 1-phosphate. Protein N(pi)-phospho-L-histidine + D-Fructose <=> Protein histidine + D-Fructose 1-phosphate (R03232, EC 2.7.1.202). Catalysed by fructose PTS system EIIBC or EIIC component: fruA (O1Q98_00410).
- 7-Methyl-3-oxo-6-octenoyl-CoA <=> 5-Methylhex-4-enoyl-CoA + Acetyl-CoA. 7-Methyl-3-oxo-6-octenoyl-CoA + CoA <=> 5-Methylhex-4-enoyl-CoA + Acetyl-CoA (R08091, EC 2.3.1.16). Catalysed by acetyl-CoA acyltransferase: fadI, fadA.
- (2E)-5-Methylhexa-2,4-dienoyl-CoA <=> 3-Hydroxy-5-methylhex-4-enoyl-CoA. (2E)-5-Methylhexa-2,4-dienoyl-CoA + H2O <=> 3-Hydroxy-5-methylhex-4-enoyl-CoA (R08093, EC 4.2.1.17). Catalysed by 3-hydroxyacyl-CoA dehydrogenase / enoyl-CoA hydratase / 3-hydroxybutyryl-CoA epimerase: fadJ; 3-hydroxyacyl-CoA dehydrogenase / enoyl-CoA hydratase / 3-hydroxybutyryl-CoA epimerase / enoyl-CoA isomerase: fadB.
- 3-Hydroxy-5-methylhex-4-enoyl-CoA <=> 5-Methyl-3-oxo-4-hexenoyl-CoA. 3-Hydroxy-5-methylhex-4-enoyl-CoA + NAD+ <=> 5-Methyl-3-oxo-4-hexenoyl-CoA + NADH + H+ (R08094, EC 1.1.1.35). Catalysed by 3-hydroxyacyl-CoA dehydrogenase / enoyl-CoA hydratase / 3-hydroxybutyryl-CoA epimerase: fadJ; 3-hydroxyacyl-CoA dehydrogenase / enoyl-CoA hydratase / 3-hydroxybutyryl-CoA epimerase / enoyl-CoA isomerase: fadB.
- 5-Methyl-3-oxo-4-hexenoyl-CoA <=> 3-Methylcrotonyl-CoA. 5-Methyl-3-oxo-4-hexenoyl-CoA + CoA <=> 3-Methylcrotonyl-CoA + Acetyl-CoA (R08095, EC 2.3.1.16). Catalysed by acetyl-CoA acyltransferase: fadI, fadA.
- O-Phospho-L-serine <=> 3-Phosphonooxypyruvate. O-Phospho-L-serine + 2-Oxoglutarate <=> 3-Phosphonooxypyruvate + L-Glutamate (R04173, EC 2.6.1.52). Catalysed by phosphoserine aminotransferase: serC (O1Q98_00775).
- 2,3,4,5-Tetrahydrodipicolinate <=> (2S,4S)-4-Hydroxy-2,3,4,5-tetrahydrodipicolinate. 2,3,4,5-Tetrahydrodipicolinate + NAD+ + H2O <=> (2S,4S)-4-Hydroxy-2,3,4,5-tetrahydrodipicolinate + NADH + H+ (R04198, EC 1.17.1.8). Catalysed by 4-hydroxy-tetrahydrodipicolinate reductase: dapB (O1Q98_14405).
- 2,3,4,5-Tetrahydrodipicolinate <=> (2S,4S)-4-Hydroxy-2,3,4,5-tetrahydrodipicolinate. 2,3,4,5-Tetrahydrodipicolinate + NADP+ + H2O <=> (2S,4S)-4-Hydroxy-2,3,4,5-tetrahydrodipicolinate + NADPH + H+ (R04199, EC 1.17.1.8). Catalysed by 4-hydroxy-tetrahydrodipicolinate reductase: dapB.
- Protoanemonin <=> cis-Acetylacrylate. Protoanemonin + H2O <=> cis-Acetylacrylate (R05510, EC 3.1.1.45). Catalysed by carboxymethylenebutenolidase: O1Q98_10520.
- 2,3,4,5-Tetrahydrodipicolinate <=> N-Succinyl-2-L-amino-6-oxoheptanedioate. Succinyl-CoA + 2,3,4,5-Tetrahydrodipicolinate + H2O <=> CoA + N-Succinyl-2-L-amino-6-oxoheptanedioate (R04365, EC 2.3.1.117). Catalysed by 2,3,4,5-tetrahydropyridine-2,6-dicarboxylate N-succinyltransferase: dapD (O1Q98_16740).
- N-Succinyl-LL-2,6-diaminoheptanedioate <=> N-Succinyl-2-L-amino-6-oxoheptanedioate. N-Succinyl-LL-2,6-diaminoheptanedioate + 2-Oxoglutarate <=> N-Succinyl-2-L-amino-6-oxoheptanedioate + L-Glutamate (R04475, EC 2.6.1.17). Catalysed by acetylornithine/N-succinyldiaminopimelate aminotransferase: O1Q98_13405.
- cis-4-Carboxymethylenebut-2-en-4-olide <=> 2-Maleylacetate. cis-4-Carboxymethylenebut-2-en-4-olide + H2O <=> 2-Maleylacetate (R03893, EC 3.1.1.45). Catalysed by carboxymethylenebutenolidase: O1Q98_10520.
- trans-3-Chloro-2-propene-1-ol <=> trans-3-Chloroallyl aldehyde. trans-3-Chloro-2-propene-1-ol + NAD+ <=> trans-3-Chloroallyl aldehyde + NADH + H+ (R05233, EC 1.1.1.1). Catalysed by S-(hydroxymethyl)glutathione dehydrogenase / alcohol dehydrogenase: O1Q98_00470; acetaldehyde dehydrogenase / alcohol dehydrogenase: adhE; alcohol dehydrogenase: yiaY.
- cis-3-Chloro-2-propene-1-ol <=> cis-3-Chloroallyl aldehyde. cis-3-Chloro-2-propene-1-ol + NAD+ <=> cis-3-Chloroallyl aldehyde + NADH + H+ (R05234, EC 1.1.1.1). Catalysed by S-(hydroxymethyl)glutathione dehydrogenase / alcohol dehydrogenase: O1Q98_00470; acetaldehyde dehydrogenase / alcohol dehydrogenase: adhE; alcohol dehydrogenase: yiaY.
- Benzoylacetyl-CoA <=> Benzoyl-CoA. Benzoylacetyl-CoA + CoA <=> Benzoyl-CoA + Acetyl-CoA (R05506, EC 2.3.1.16). Catalysed by acetyl-CoA acyltransferase: fadI, fadA.
- cis-2-Chloro-4-carboxymethylenebut-2-en-1,4-olide <=> 2-Chloromaleylacetate. cis-2-Chloro-4-carboxymethylenebut-2-en-1,4-olide + H2O <=> 2-Chloromaleylacetate (R05511, EC 3.1.1.45). Catalysed by carboxymethylenebutenolidase: O1Q98_10520.
- trans-4-Carboxymethylenebut-2-en-4-olide <=> 2-Maleylacetate. trans-4-Carboxymethylenebut-2-en-4-olide + H2O <=> 2-Maleylacetate (R06838, EC 3.1.1.45). Catalysed by carboxymethylenebutenolidase: O1Q98_10520.
- Urea-1-carboxylate <=> CO2. Urea-1-carboxylate + H2O <=> 2 CO2 + 2 Ammonia (R00005, EC 3.5.1.54). Catalysed by allophanate hydrolase: atzF (O1Q98_15855).
- D-Mannonate <=> 2-Dehydro-3-deoxy-D-gluconate. D-Mannonate <=> 2-Dehydro-3-deoxy-D-gluconate + H2O (R05606, EC 4.2.1.8). Catalysed by mannonate dehydratase: uxuA (O1Q98_11300).
- 2,5-Dichloro-carboxymethylenebut-2-en-4-olide <=> 2,5-Dichloro-4-oxohex-2-enedioate. 2,5-Dichloro-carboxymethylenebut-2-en-4-olide + H2O <=> 2,5-Dichloro-4-oxohex-2-enedioate (R06835, EC 3.1.1.45). Catalysed by carboxymethylenebutenolidase: O1Q98_10520.
- 1-Hydroxymethylnaphthalene <=> 1-Naphthaldehyde. 1-Hydroxymethylnaphthalene + NAD+ <=> 1-Naphthaldehyde + NADH + H+ (R06917, EC 1.1.1.1). Catalysed by S-(hydroxymethyl)glutathione dehydrogenase / alcohol dehydrogenase: O1Q98_00470; acetaldehyde dehydrogenase / alcohol dehydrogenase: adhE; alcohol dehydrogenase: yiaY.
- (2-Naphthyl)methanol <=> 2-Naphthaldehyde. (2-Naphthyl)methanol + NAD+ <=> 2-Naphthaldehyde + NADH + H+ (R06927, EC 1.1.1.1). Catalysed by S-(hydroxymethyl)glutathione dehydrogenase / alcohol dehydrogenase: O1Q98_00470; acetaldehyde dehydrogenase / alcohol dehydrogenase: adhE; alcohol dehydrogenase: yiaY.
- Phenylacetonitrile <=> Phenylacetic acid. Phenylacetonitrile + 2 H2O <=> Phenylacetic acid + Ammonia (R07855, EC 3.5.5.1). Catalysed by nitrilase: O1Q98_05105.
- Benzonitrile <=> Benzoate. Benzonitrile + 2 H2O <=> Benzoate + Ammonia (R05591, EC 3.5.5.1). Catalysed by nitrilase: O1Q98_05105.
- Trinitrotoluene <=> 4-Hydroxylamino-2,6-dinitrotoluene. Trinitrotoluene + 2 NADPH + 2 H+ <=> 4-Hydroxylamino-2,6-dinitrotoluene + 2 NADP+ + H2O (R08014, EC 1.-.-.-). Catalysed by nitroreductase: nfsA (O1Q98_00565).
- 2,4-Diamino-6-nitrotoluene <=> 2,4-Diamino-6-hydroxylaminotoluene (R08034, EC 1.12.99.6). Catalysed by hydrogenase large subunit: hybC (O1Q98_05815); hydrogenase small subunit: hybO (O1Q98_05800).
- Trinitrotoluene <=> 4-Hydroxylamino-2,6-dinitrotoluene. Trinitrotoluene + 2 NADH + 2 H+ <=> 4-Hydroxylamino-2,6-dinitrotoluene + 2 NAD+ + H2O (R08017, EC 1.-.-.-). Catalysed by nitroreductase: nfsA.
- Trinitrotoluene <=> 2-Hydroxylamino-4,6-dinitrotoluene. Trinitrotoluene + 2 NADH + 2 H+ <=> 2-Hydroxylamino-4,6-dinitrotoluene + 2 NAD+ + H2O (R08042, EC 1.-.-.-). Catalysed by nitroreductase: nfsA.
- 5-Fluoromuconolactone <=> 2-Maleylacetate. 5-Fluoromuconolactone + H2O <=> 2-Maleylacetate + Hydrofluoric acid (R08120, EC 3.1.1.45). Catalysed by carboxymethylenebutenolidase: O1Q98_10520.
- 4-Fluoromuconolactone <=> 2-Maleylacetate. 4-Fluoromuconolactone + H2O <=> 2-Maleylacetate + Hydrofluoric acid (R08121, EC 3.1.1.45). Catalysed by carboxymethylenebutenolidase: O1Q98_10520.
- 2,3,5-Trichlorodienelactone <=> 2,3,5-Trichloromaleylacetate. 2,3,5-Trichlorodienelactone + H2O <=> 2,3,5-Trichloromaleylacetate (R09136, EC 3.1.1.45). Catalysed by carboxymethylenebutenolidase: O1Q98_10520.
- 3-Chloro-2-methyldienelactone <=> 3-Chloro-2-methylmaleylacetate. 3-Chloro-2-methyldienelactone + H2O <=> 3-Chloro-2-methylmaleylacetate (R09220, EC 3.1.1.45). Catalysed by carboxymethylenebutenolidase: O1Q98_10520.
- 2-Chloro-5-methyl-cis-dienelactone <=> 2-Chloro-5-methylmaleylacetate. 2-Chloro-5-methyl-cis-dienelactone + H2O <=> 2-Chloro-5-methylmaleylacetate (R09222, EC 3.1.1.45). Catalysed by carboxymethylenebutenolidase: O1Q98_10520.
- 1D-chiro-Inositol <=> 1-Keto-D-chiro-inositol. 1D-chiro-Inositol + NAD+ <=> 1-Keto-D-chiro-inositol + NADH + H+ (R09951, EC 1.1.1.369). Catalysed by myo-inositol 2-dehydrogenase / D-chiro-inositol 1-dehydrogenase: iolG.
- Methanesulfonic acid <=> Sulfite. Methanesulfonic acid + Reduced FMN + Oxygen <=> FMN + Sulfite + H2O + Formaldehyde (R10206, EC 1.14.14.34, 1.14.14.5). Catalysed by FMN reductase: ssuE (O1Q98_04070); alkanesulfonate monooxygenase: ssuD (O1Q98_04080).
- Oxamate <=> Ammonia + Oxalate. Oxamate + H2O <=> Oxalate + Ammonia (R11617, EC 3.5.1.126). Catalysed by oxamate amidohydrolase: O1Q98_15905.
- 3,24-Dioxocholest-4-en-26-oyl-CoA <=> 3-Oxochol-4-en-24-oyl-CoA. 3,24-Dioxocholest-4-en-26-oyl-CoA + CoA <=> 3-Oxochol-4-en-24-oyl-CoA + Propanoyl-CoA (R13467, EC 2.3.1.16). Catalysed by acetyl-CoA acyltransferase: fadI, fadA.
- 3,22-Dioxochol-4-en-24-oyl-CoA <=> 3-Oxopregnene-20-carboxyl-CoA. 3,22-Dioxochol-4-en-24-oyl-CoA + CoA <=> 3-Oxopregnene-20-carboxyl-CoA + Acetyl-CoA (R13471, EC 2.3.1.16). Catalysed by acetyl-CoA acyltransferase: fadI, fadA.
- 3-[(3aS,4S,5R,7aS)-5-Hydroxy-7a-methyl-1-oxooctahydro-1H-inden-4-yl]-3-oxopropanoyl-CoA <=> (3aS,4S,5R,7aS)-5-Hydroxy-7a-methyl-1-oxooctahydro-1H-indene-4-carboxyl-CoA + Acetyl-CoA. 3-[(3aS,4S,5R,7aS)-5-Hydroxy-7a-methyl-1-oxooctahydro-1H-inden-4-yl]-3-oxopropanoyl-CoA + CoA <=> (3aS,4S,5R,7aS)-5-Hydroxy-7a-methyl-1-oxooctahydro-1H-indene-4-carboxyl-CoA + Acetyl-CoA (R13479, EC 2.3.1.16). Catalysed by acetyl-CoA acyltransferase: fadI, fadA.
- 9-Carboxy-6-methyl-3,7-dioxononanoyl-CoA <=> 7-Carboxy-4-methyl-5-oxoheptanoyl-CoA. 9-Carboxy-6-methyl-3,7-dioxononanoyl-CoA + CoA <=> 7-Carboxy-4-methyl-5-oxoheptanoyl-CoA + Acetyl-CoA (R13483, EC 2.3.1.16). Catalysed by acetyl-CoA acyltransferase: fadI, fadA.
- Guanidine <=> Carboxyguanidine. ATP + Guanidine + HCO3- <=> ADP + Orthophosphate + Carboxyguanidine (R13626, EC 6.3.4.26). Catalysed by urea/guanidine carboxylase: uca (O1Q98_12235).
- Carboxyguanidine <=> Urea-1-carboxylate. Carboxyguanidine + H2O <=> Urea-1-carboxylate + Ammonia (R13628, EC 3.5.1.140). Catalysed by carboxyguanidine deiminase: O1Q98_12245; carboxyguanidine deiminase: O1Q98_12240.

[Other genes on the map]
- kduI (O1Q98_02965): 5-dehydro-4-deoxy-D-glucuronate isomerase [K01815; EC 5.3.1.17]
- fdx (O1Q98_06495): ISC system 2Fe-2S type ferredoxin [K04755]
- O1Q98_02960: cupin domain-containing protein [K26933; EC 4.2.99.25]

[Modules complete in this genome]
- Pentose phosphate pathway, non-oxidative phase, fructose-6P => ribose-5P (M00007)
- Assimilatory sulfate reduction, sulfate => H2S (M00176)
- Assimilatory nitrate reduction, nitrate => ammonia (M00531)
- Galacturonate degradation, bacteria, galacturonate => pyruvate + glyceraldehyde-3P (M00631)
- Phosphate acetyltransferase-acetate kinase pathway, acetyl-CoA => acetate (M00579)
- CAM (Crassulacean acid metabolism), dark (M00168)

[Related pathways]
- Glycolysis / Gluconeogenesis; Citrate cycle (TCA cycle); Pentose phosphate pathway; Fructose and mannose metabolism; Ascorbate and aldarate metabolism; Purine metabolism; Glycine, serine and threonine metabolism; Lysine biosynthesis; Lysine degradation; Tyrosine metabolism; Phenylalanine metabolism; Chlorocyclohexane and chlorobenzene degradation; Benzoate degradation; Fluorobenzoate degradation; Inositol phosphate metabolism; Pyruvate metabolism; Dioxin degradation; Xylene degradation; Toluene degradation; Chloroalkane and chloroalkene degradation; Naphthalene degradation; Aminobenzoate degradation; Glyoxylate and dicarboxylate metabolism; Nitrotoluene degradation; Methane metabolism; Carbon fixation by Calvin cycle; Other carbon fixation pathways; Vitamin B6 metabolism; Nicotinate and nicotinamide metabolism; Atrazine degradation; Pinene, camphor and geraniol degradation; Nitrogen metabolism; Sulfur metabolism; Caprolactam degradation
